# Biosynthesis of cofactors - Streptomyces nigrescens (part 1 of 2)
KEGG pathway snig01240
Organism: Streptomyces nigrescens (Prokaryotes > Bacteria > Actinomycetota > Streptomyces)
Projected from a reference pathway through KEGG orthologs, so not all of it need apply to this organism.
Class: Pathway map

Cobalamin biosynthesis, cobyrinate a,c-diamide => cobalamin (module M00122, complete in this genome)
1) Cob(II)yrinate a,c diamide => Adenosyl cobyrinate a,c diamide. 2 ATP + 2 Cob(II)yrinate a,c diamide + [Reduced NADPH---hemoprotein reductase] <=> 2 Triphosphate + 2 Adenosyl cobyrinate a,c diamide + [Oxidized NADPH---hemoprotein reductase] (R12184, EC 2.5.1.17). Catalysed by cob(I)alamin adenosyltransferase: HEK616_57060; cob(I)alamin adenosyltransferase: HEK616_16220.
2) Adenosyl cobyrinate a,c diamide => Adenosyl cobyrinate hexaamide. Adenosyl cobyrinate a,c diamide + 4 L-Glutamine + 4 ATP + 4 H2O <=> Adenosyl cobyrinate hexaamide + 4 L-Glutamate + 4 Orthophosphate + 4 ADP (R05225, EC 6.3.5.10). Catalysed by adenosylcobyric acid synthase: cobQ (HEK616_16240).
3) Adenosyl cobyrinate hexaamide => Adenosyl cobinamide. ATP + Adenosyl cobyrinate hexaamide + (R)-1-Aminopropan-2-ol <=> ADP + Orthophosphate + Adenosyl cobinamide (R07302, EC 6.3.1.10). Catalysed by adenosylcobinamide-phosphate synthase: cobD (HEK616_16250).
4) Adenosyl cobinamide => Adenosyl cobinamide phosphate. Adenosyl cobinamide + ATP <=> Adenosyl cobinamide phosphate + ADP (R05221, EC 2.7.1.156). Catalysed by adenosylcobinamide kinase / adenosylcobinamide-phosphate guanylyltransferase: HEK616_13190. Alternatively: Adenosyl cobinamide + GTP <=> Adenosyl cobinamide phosphate + GDP (R06558, EC 2.7.1.156). Catalysed by adenosylcobinamide kinase / adenosylcobinamide-phosphate guanylyltransferase: HEK616_13190.
* Alternative to steps 3-4: Adenosyl cobyrinate hexaamide => Adenosyl cobinamide phosphate. Adenosyl cobyrinate hexaamide + D-1-Aminopropan-2-ol O-phosphate + ATP <=> Adenosyl cobinamide phosphate + ADP + Orthophosphate (R06529, EC 6.3.1.10). Catalysed by adenosylcobinamide-phosphate synthase: cobD.
5) Adenosyl cobinamide phosphate => Adenosine-GDP-cobinamide. Adenosyl cobinamide phosphate + GTP <=> Adenosine-GDP-cobinamide + Diphosphate (R05222, EC 2.7.7.62). Catalysed by adenosylcobinamide kinase / adenosylcobinamide-phosphate guanylyltransferase: HEK616_13190.
6) New starting compound: Dimethylbenzimidazole => N1-(5-Phospho-alpha-D-ribosyl)-5,6-dimethylbenzimidazole. Nicotinate D-ribonucleotide + Dimethylbenzimidazole <=> Nicotinate + N1-(5-Phospho-alpha-D-ribosyl)-5,6-dimethylbenzimidazole + H+ (R04148, EC 2.4.2.21). Catalysed by nicotinate-nucleotide--dimethylbenzimidazole phosphoribosyltransferase: cobT (HEK616_13170), HEK616_20060.
7) N1-(5-Phospho-alpha-D-ribosyl)-5,6-dimethylbenzimidazole => alpha-Ribazole. N1-(5-Phospho-alpha-D-ribosyl)-5,6-dimethylbenzimidazole + H2O <=> alpha-Ribazole + Orthophosphate (R04594, EC 3.1.3.73). Catalysed by ribonuclease H / adenosylcobalamin/alpha-ribazole phosphatase: HEK616_11940.
8) Adenosine-GDP-cobinamide + alpha-Ribazole => Cobamide coenzyme. Cobamide coenzyme + GMP <=> Adenosine-GDP-cobinamide + alpha-Ribazole (R05223, EC 2.7.8.26). Catalysed by adenosylcobinamide-GDP ribazoletransferase: cobS (HEK616_13130).

Riboflavin biosynthesis, plants and bacteria, GTP => riboflavin/FMN/FAD (module M00125, complete in this genome)
1) GTP => 2,5-Diamino-6-(5-phospho-D-ribosylamino)pyrimidin-4(3H)-one. GTP + 4 H2O <=> Formate + 2,5-Diamino-6-(5-phospho-D-ribosylamino)pyrimidin-4(3H)-one + 2 Orthophosphate (R00425, EC 3.5.4.25). Catalysed by GTP cyclohydrolase II: ribA (HEK616_24600); 3,4-dihydroxy 2-butanone 4-phosphate synthase / GTP cyclohydrolase II: ribA (HEK616_24600), ribBA (HEK616_21350).
2) 2,5-Diamino-6-(5-phospho-D-ribosylamino)pyrimidin-4(3H)-one => 5-Amino-6-(5'-phosphoribosylamino)uracil. 2,5-Diamino-6-(5-phospho-D-ribosylamino)pyrimidin-4(3H)-one + H2O <=> 5-Amino-6-(5'-phosphoribosylamino)uracil + Ammonia (R03459, EC 3.5.4.26). Catalysed by diaminohydroxyphosphoribosylaminopyrimidine deaminase / 5-amino-6-(5-phosphoribosylamino)uracil reductase: ribD (HEK616_21320).
3) 5-Amino-6-(5'-phosphoribosylamino)uracil => 5-Amino-6-(5'-phospho-D-ribitylamino)uracil. 5-Amino-6-(5'-phospho-D-ribitylamino)uracil + NADP+ <=> 5-Amino-6-(5'-phosphoribosylamino)uracil + NADPH + H+ (R03458, EC 1.1.1.193). Catalysed by diaminohydroxyphosphoribosylaminopyrimidine deaminase / 5-amino-6-(5-phosphoribosylamino)uracil reductase: ribD.
4) 5-Amino-6-(5'-phospho-D-ribitylamino)uracil => 5-Amino-6-(1-D-ribitylamino)uracil. 5-Amino-6-(5'-phospho-D-ribitylamino)uracil + H2O <=> 5-Amino-6-(1-D-ribitylamino)uracil + Orthophosphate (R07280, EC 3.1.3.104). Catalysed by FMN hydrolase / 5-amino-6-(5-phospho-D-ribitylamino)uracil phosphatase: HEK616_61300.
5) New starting compound: D-Ribulose 5-phosphate => L-3,4-Dihydroxybutan-2-one 4-phosphate. D-Ribulose 5-phosphate <=> L-3,4-Dihydroxybutan-2-one 4-phosphate + Formate (R07281, EC 4.1.99.12). Catalysed by 3,4-dihydroxy 2-butanone 4-phosphate synthase / GTP cyclohydrolase II: ribA, ribBA.
6) 5-Amino-6-(1-D-ribitylamino)uracil + L-3,4-Dihydroxybutan-2-one 4-phosphate => 6,7-Dimethyl-8-(D-ribityl)lumazine. 5-Amino-6-(1-D-ribitylamino)uracil + L-3,4-Dihydroxybutan-2-one 4-phosphate <=> 6,7-Dimethyl-8-(D-ribityl)lumazine + 2 H2O + Orthophosphate (R04457, EC 2.5.1.78). Catalysed by 6,7-dimethyl-8-ribityllumazine synthase: ribH (HEK616_21360).
7) 6,7-Dimethyl-8-(D-ribityl)lumazine => Riboflavin. 2 6,7-Dimethyl-8-(D-ribityl)lumazine <=> Riboflavin + 5-Amino-6-(1-D-ribitylamino)uracil (R00066, EC 2.5.1.9). Catalysed by riboflavin synthase: HEK616_21330.
8) Riboflavin => FMN. ATP + Riboflavin <=> ADP + FMN (R00549, EC 2.7.1.26). Catalysed by riboflavin kinase / FMN adenylyltransferase: HEK616_53550.
9) FMN => FAD. ATP + FMN <=> Diphosphate + FAD (R00161, EC 2.7.7.2). Catalysed by riboflavin kinase / FMN adenylyltransferase: HEK616_53550.

Heme biosynthesis, bacteria, glutamyl-tRNA => coproporphyrin III => heme (module M00926, complete in this genome)
1) L-Glutamyl-tRNA(Glu) => (S)-4-Amino-5-oxopentanoate. L-Glutamyl-tRNA(Glu) + NADPH + H+ <=> (S)-4-Amino-5-oxopentanoate + tRNA(Glu) + NADP+ (R04109, EC 1.2.1.70). Catalysed by glutamyl-tRNA reductase: HEK616_72580.
2) (S)-4-Amino-5-oxopentanoate => 5-Aminolevulinate. 5-Aminolevulinate <=> (S)-4-Amino-5-oxopentanoate (R02272, EC 5.4.3.8). Catalysed by glutamate-1-semialdehyde 2,1-aminomutase: hemL (HEK616_72820).
3) 5-Aminolevulinate => Porphobilinogen. 2 5-Aminolevulinate <=> Porphobilinogen + 2 H2O (R00036, EC 4.2.1.24). Catalysed by porphobilinogen synthase: hemB (HEK616_72610).
4) Porphobilinogen => Hydroxymethylbilane. 4 Porphobilinogen + H2O <=> Hydroxymethylbilane + 4 Ammonia (R00084, EC 2.5.1.61). Catalysed by hydroxymethylbilane synthase: hemC2 (HEK616_29160), hemC1 (HEK616_72590).
5) Hydroxymethylbilane => Uroporphyrinogen III. Hydroxymethylbilane <=> Uroporphyrinogen III + H2O (R03165, EC 4.2.1.75). Catalysed by uroporphyrinogen-III synthase: HEK616_04190; uroporphyrinogen III methyltransferase / synthase: HEK616_72600.
6) Uroporphyrinogen III => Coproporphyrinogen III. Uroporphyrinogen III <=> Coproporphyrinogen III + 4 CO2 (R03197, EC 4.1.1.37). Catalysed by uroporphyrinogen decarboxylase: hemE (HEK616_50590).
7) Coproporphyrinogen III => Coproporphyrin III. Coproporphyrinogen III + 3 Oxygen <=> Coproporphyrin III + 3 Hydrogen peroxide (R04178, EC 1.3.3.15). Catalysed by protoporphyrinogen/coproporphyrinogen III oxidase: hemY (HEK616_50550).
8) Coproporphyrin III => Fe-coproporphyrin III. Fe-coproporphyrin III + 2 H+ <=> Coproporphyrin III + Fe2+ (R11329, EC 4.99.1.9). Catalysed by protoporphyrin/coproporphyrin ferrochelatase: hemH (HEK616_52140).
9) Fe-coproporphyrin III => Heme. Fe-coproporphyrin III + 2 Hydrogen peroxide <=> Heme + 2 CO2 + 4 H2O (R11522, EC 1.3.98.5). Catalysed by hydrogen peroxide-dependent heme synthase: HEK616_50540.

Siroheme biosynthesis, glutamyl-tRNA => siroheme (module M00846, complete in this genome)
1) L-Glutamyl-tRNA(Glu) => (S)-4-Amino-5-oxopentanoate. Reaction R04109 (HEK616_72580), as in step 1 of module M00926.
2) (S)-4-Amino-5-oxopentanoate => 5-Aminolevulinate. Reaction R02272 (hemL), as in step 2 of module M00926.
3) 5-Aminolevulinate => Porphobilinogen. Reaction R00036 (hemB), as in step 3 of module M00926.
4) Porphobilinogen => Hydroxymethylbilane. Reaction R00084 (hemC2, hemC1), as in step 4 of module M00926.
5) Hydroxymethylbilane => Uroporphyrinogen III. Reaction R03165 (HEK616_04190, HEK616_72600), as in step 5 of module M00926.
6) Uroporphyrinogen III => Precorrin 2. 2 S-Adenosyl-L-methionine + Uroporphyrinogen III <=> 2 S-Adenosyl-L-homocysteine + Precorrin 2 (R03194, EC 2.1.1.107). Catalysed by uroporphyrin-III C-methyltransferase / precorrin-2 dehydrogenase / sirohydrochlorin ferrochelatase: HEK616_20070; uroporphyrinogen III methyltransferase / synthase: HEK616_72600.
7) Precorrin 2 => Sirohydrochlorin. Precorrin 2 + NAD+ <=> Sirohydrochlorin + NADH + H+ (R03947, EC 1.3.1.76). Catalysed by uroporphyrin-III C-methyltransferase / precorrin-2 dehydrogenase / sirohydrochlorin ferrochelatase: HEK616_20070.
8) Sirohydrochlorin => Siroheme. Siroheme + 2 H+ <=> Fe2+ + Sirohydrochlorin (R02864, EC 4.99.1.4). Catalysed by uroporphyrin-III C-methyltransferase / precorrin-2 dehydrogenase / sirohydrochlorin ferrochelatase: HEK616_20070.

NAD biosynthesis, aspartate => quinolinate => NAD (module M00115, complete in this genome)
1) L-Aspartate => Iminoaspartate. L-Aspartate + Oxygen <=> Iminoaspartate + Hydrogen peroxide (R00481, EC 1.4.3.16). Catalysed by L-aspartate oxidase: nadB (HEK616_65670).
2) Iminoaspartate => Quinolinate. Quinolinate + 2 H2O + Orthophosphate <=> Iminoaspartate + Glycerone phosphate (R04292, EC 2.5.1.72). Catalysed by quinolinate synthase: nadA (HEK616_13380).
3) Quinolinate => Nicotinate D-ribonucleotide. Nicotinate D-ribonucleotide + Diphosphate + CO2 <=> Quinolinate + 5-Phospho-alpha-D-ribose 1-diphosphate (R03348, EC 2.4.2.19). Catalysed by nicotinate-nucleotide pyrophosphorylase (carboxylating): HEK616_65660.
4) Nicotinate D-ribonucleotide => Deamino-NAD+. ATP + Nicotinate D-ribonucleotide <=> Diphosphate + Deamino-NAD+ (R03005, EC 2.7.7.18). Catalysed by nicotinate-nucleotide adenylyltransferase: nadD (HEK616_08300).
5) Deamino-NAD+ => NAD+. ATP + Deamino-NAD+ + Ammonia <=> AMP + Diphosphate + NAD+ (R00189, EC 6.3.1.5). Catalysed by NAD+ synthase: nadE (HEK616_56230). Alternatively: ATP + Deamino-NAD+ + L-Glutamine + H2O <=> AMP + Diphosphate + NAD+ + L-Glutamate (R00257, EC 6.3.5.1). Catalysed by NAD+ synthase (glutamine-hydrolysing): HEK616_12480.

Menaquinone biosynthesis, futalosine pathway (module M00930, complete in this genome)
1) Chorismate => 3-[(1-Carboxyvinyl)oxy]benzoate. Chorismate <=> 3-[(1-Carboxyvinyl)oxy]benzoate + H2O (R10666, EC 4.2.1.151). Catalysed by chorismate dehydratase: mqnA (HEK616_73170).
2) 3-[(1-Carboxyvinyl)oxy]benzoate => 6-Amino-6-deoxyfutalosine. S-Adenosyl-L-methionine + 3-[(1-Carboxyvinyl)oxy]benzoate + H2O <=> 6-Amino-6-deoxyfutalosine + L-Methionine + HCO3- (R10667, EC 2.5.1.120). Catalysed by aminodeoxyfutalosine synthase: mqnE (HEK616_72990).
3) 6-Amino-6-deoxyfutalosine => Futalosine. 6-Amino-6-deoxyfutalosine + H2O <=> Futalosine + Ammonia (R10695, EC 3.5.4.40). Catalysed by aminodeoxyfutalosine deaminase: HEK616_53880.
4) Futalosine => Dehypoxanthine futalosine. Futalosine + H2O <=> Dehypoxanthine futalosine + Hypoxanthine (R08587, EC 3.2.2.26). Catalysed by futalosine hydrolase: mqnB (HEK616_63300).
5) Dehypoxanthine futalosine => Cyclic dehypoxanthine futalosine. Dehypoxanthine futalosine + S-Adenosyl-L-methionine <=> Cyclic dehypoxanthine futalosine + 5'-Deoxyadenosine + L-Methionine (R08588, EC 1.21.98.1). Catalysed by cyclic dehypoxanthinyl futalosine synthase: mqnC (HEK616_73190).
6) Cyclic dehypoxanthine futalosine => 1,4-Dihydroxy-6-naphthoate. Cyclic dehypoxanthine futalosine <=> 1,4-Dihydroxy-6-naphthoate + Glycerone (R08589, EC 4.1.99.29). Catalysed by 5,8-dihydroxy-2-naphthoate synthase: mqnD (HEK616_63310).

Pyrimidine ribonucleotide biosynthesis, UMP => UDP/UTP,CDP/CTP (module M00052, complete in this genome)
1) UMP <=> UDP. ATP + UMP <=> ADP + UDP (R00158, EC 2.7.4.22). Catalysed by uridylate kinase: pyrH (HEK616_54130).
2) UDP <=> UTP. ATP + UDP <=> ADP + UTP (R00156, EC 2.7.4.6). Catalysed by nucleoside-diphosphate kinase: HEK616_06990, ndk (HEK616_07840).
3) UTP => CTP. ATP + UTP + Ammonia <=> ADP + Orthophosphate + CTP (R00571, EC 6.3.4.2). Catalysed by CTP synthase: pyrG (HEK616_17250). Alternatively: ATP + UTP + L-Glutamine + H2O <=> ADP + Orthophosphate + CTP + L-Glutamate (R00573, EC 6.3.4.2). Catalysed by CTP synthase: pyrG.
4) CTP <=> CDP. ATP + CDP <=> ADP + CTP (R00570, EC 2.7.4.6). Catalysed by nucleoside-diphosphate kinase: HEK616_06990, ndk.

Coenzyme A biosynthesis, pantothenate => CoA (module M00120, complete in this genome)
1) Pantothenate => D-4'-Phosphopantothenate. ATP + Pantothenate <=> ADP + D-4'-Phosphopantothenate (R03018, EC 2.7.1.33). Catalysed by type I pantothenate kinase: coaA (HEK616_74360); type III pantothenate kinase: coaX (HEK616_65650).
2) D-4'-Phosphopantothenate => (R)-4'-Phosphopantothenoyl-L-cysteine. CTP + D-4'-Phosphopantothenate + L-Cysteine <=> CMP + Diphosphate + (R)-4'-Phosphopantothenoyl-L-cysteine (R04231, EC 6.3.2.5). Catalysed by phosphopantothenoylcysteine decarboxylase / phosphopantothenate---cysteine ligase: HEK616_20850.
3) (R)-4'-Phosphopantothenoyl-L-cysteine => Pantetheine 4'-phosphate. (R)-4'-Phosphopantothenoyl-L-cysteine <=> Pantetheine 4'-phosphate + CO2 (R03269, EC 4.1.1.36). Catalysed by phosphopantothenoylcysteine decarboxylase / phosphopantothenate---cysteine ligase: HEK616_20850.
4) Pantetheine 4'-phosphate => Dephospho-CoA. ATP + Pantetheine 4'-phosphate <=> Diphosphate + Dephospho-CoA (R03035, EC 2.7.7.3). Catalysed by pantetheine-phosphate adenylyltransferase: coaD (HEK616_54640).
5) Dephospho-CoA => CoA. ATP + Dephospho-CoA <=> ADP + CoA (R00130, EC 2.7.1.24). Catalysed by dephospho-CoA kinase: coaE (HEK616_15210).

Biotin biosynthesis, pimeloyl-ACP/CoA => biotin (module M00123, complete in this genome)
1) Pimeloyl-[acyl-carrier protein] => 8-Amino-7-oxononanoate. Pimeloyl-[acyl-carrier protein] + L-Alanine <=> 8-Amino-7-oxononanoate + Acyl-carrier protein + CO2 (R10124, EC 2.3.1.47). Catalysed by 8-amino-7-oxononanoate synthase: HEK616_39870.
2) New starting compound: Pimeloyl-CoA => 8-Amino-7-oxononanoate. Pimeloyl-CoA + L-Alanine <=> 8-Amino-7-oxononanoate + CoA + CO2 (R03210, EC 2.3.1.47). Catalysed by 8-amino-7-oxononanoate synthase: HEK616_39870.
3) 8-Amino-7-oxononanoate => 7,8-Diaminononanoate. S-Adenosyl-L-methionine + 8-Amino-7-oxononanoate <=> S-Adenosyl-4-methylthio-2-oxobutanoate + 7,8-Diaminononanoate (R03231, EC 2.6.1.62). Catalysed by adenosylmethionine---8-amino-7-oxononanoate aminotransferase: bioA (HEK616_39890).
4) 7,8-Diaminononanoate => Dethiobiotin. ATP + 7,8-Diaminononanoate + CO2 <=> ADP + Orthophosphate + Dethiobiotin (R03182, EC 6.3.3.3). Catalysed by dethiobiotin synthetase: bioD (HEK616_39900).
5) Dethiobiotin => Biotin. Dethiobiotin + Sulfur donor + 2 S-Adenosyl-L-methionine + 2 e- + 2 H+ <=> Biotin + 2 L-Methionine + 2 5'-Deoxyadenosine (R01078, EC 2.8.1.6). Catalysed by biotin synthase: bioB (HEK616_39880).

Adenine ribonucleotide biosynthesis, IMP => ADP,ATP (module M00049, complete in this genome)
1) IMP => N6-(1,2-Dicarboxyethyl)-AMP. GTP + IMP + L-Aspartate <=> GDP + Orthophosphate + N6-(1,2-Dicarboxyethyl)-AMP (R01135, EC 6.3.4.4). Catalysed by adenylosuccinate synthase: purA (HEK616_71940).
2) N6-(1,2-Dicarboxyethyl)-AMP => AMP. N6-(1,2-Dicarboxyethyl)-AMP <=> Fumarate + AMP (R01083, EC 4.3.2.2). Catalysed by adenylosuccinate lyase: HEK616_40030.
3) AMP => ADP. ATP + AMP <=> 2 ADP (R00127, EC 2.7.4.3). Catalysed by adenylate kinase: adk (HEK616_74200).
4) ADP => ATP. ATP + NDP <=> ADP + Nucleoside triphosphate (R00331, EC 2.7.4.6). Catalysed by nucleoside-diphosphate kinase: HEK616_06990, ndk.

Lipoic acid biosynthesis, plants and bacteria, octanoyl-ACP => dihydrolipoyl-E2/H (module M00881, complete in this genome)
1) Octanoyl-[acp] => [Lipoyl-carrier protein E2]-N6-octanoyl-L-lysine. Octanoyl-[acp] + Lipoyl-carrier protein E2 <=> [Lipoyl-carrier protein E2]-N6-octanoyl-L-lysine + Acyl-carrier protein (R12427, EC 2.3.1.181). Catalysed by lipoyl(octanoyl) transferase: lipB (HEK616_13000).
2) [Lipoyl-carrier protein E2]-N6-octanoyl-L-lysine => Enzyme N6-(dihydrolipoyl)lysine. [Lipoyl-carrier protein E2]-N6-octanoyl-L-lysine + [Fe-S] cluster scaffold protein carrying a [4Fe-4S]2+ cluster + 2 S-Adenosyl-L-methionine + 2 Reduced [2Fe-2S] ferredoxin + 8 H+ <=> Enzyme N6-(dihydrolipoyl)lysine + [Fe-S] cluster scaffold protein + 2 Hydrogen sulfide + 4 Fe2+ + 2 L-Methionine + 2 5'-Deoxyadenosine + 2 Oxidized [2Fe-2S] ferredoxin (R12423, EC 2.8.1.8). Catalysed by lipoyl synthase: lipA (HEK616_12990).
3) From the substrate of step 1: Octanoyl-[acp] => [Glycine cleavage system H]-N6-octanoyl-L-lysine. Octanoyl-[acp] + Glycine cleavage system H <=> [Glycine cleavage system H]-N6-octanoyl-L-lysine + Acyl-carrier protein (R12428, EC 2.3.1.181). Catalysed by lipoyl(octanoyl) transferase: lipB.
4) [Glycine cleavage system H]-N6-octanoyl-L-lysine => Dihydrolipoylprotein. [Glycine cleavage system H]-N6-octanoyl-L-lysine + [Fe-S] cluster scaffold protein carrying a [4Fe-4S]2+ cluster + 2 S-Adenosyl-L-methionine + 2 Reduced [2Fe-2S] ferredoxin + 8 H+ <=> Dihydrolipoylprotein + [Fe-S] cluster scaffold protein + 2 Hydrogen sulfide + 4 Fe2+ + 2 L-Methionine + 2 5'-Deoxyadenosine + 2 Oxidized [2Fe-2S] ferredoxin (R12424, EC 2.8.1.8). Catalysed by lipoyl synthase: lipA.

Cobalamin biosynthesis, anaerobic, uroporphyrinogen III => sirohydrochlorin => cobyrinate a,c-diamide (module M00924, partly present)
1) Uroporphyrinogen III => Precorrin 2. Reaction R03194 (HEK616_20070, HEK616_72600), as in step 6 of module M00846.
2) Precorrin 2 => Sirohydrochlorin. Reaction R03947 (HEK616_20070), as in step 7 of module M00846.
3) Sirohydrochlorin => Cobalt-sirohydrochlorin. Sirohydrochlorin + Cobalt ion <=> Cobalt-sirohydrochlorin + 2 H+ (R05807, EC 4.99.1.3). Catalysed by sirohydrochlorin cobaltochelatase: HEK616_16180.
4) Cobalt-sirohydrochlorin => Cobalt-factor III. Cobalt-sirohydrochlorin + S-Adenosyl-L-methionine <=> Cobalt-factor III + S-Adenosyl-L-homocysteine (R05808, EC 2.1.1.151). Catalysed by precorrin-2 C20-methyltransferase / precorrin-3B C17-methyltransferase: cobI (HEK616_70840).
5) Cobalt-factor III => Cobalt-precorrin 4. Reaction R11580. No gene is listed for this step.
6) Cobalt-precorrin 4 => Cobalt-precorrin 5A. Cobalt-precorrin 4 + S-Adenosyl-L-methionine <=> Cobalt-precorrin 5A + S-Adenosyl-L-homocysteine (R05810, EC 2.1.1.271). Catalysed by precorrin-4/cobalt-precorrin-4 C11-methyltransferase: cobM (HEK616_70740).
7) Cobalt-precorrin 5A => Cobalt-precorrin 5B. Reaction R07772. No gene is listed for this step.
8) Cobalt-precorrin 5B => Cobalt-precorrin 6. Cobalt-precorrin 5B + S-Adenosyl-L-methionine <=> Cobalt-precorrin 6 + S-Adenosyl-L-homocysteine (R07773, EC 2.1.1.195). Catalysed by cobalt-precorrin-5B (C1)-methyltransferase: cbiD (HEK616_70760).
9) Cobalt-precorrin 6 => Cobalt-dihydro-precorrin 6. Cobalt-precorrin 6 + NADH + H+ <=> Cobalt-dihydro-precorrin 6 + NAD+ (R05812, EC 1.3.1.106). Catalysed by precorrin-6A/cobalt-precorrin-6A reductase: HEK616_70770.
10) Cobalt-dihydro-precorrin 6 => Cobalt-precorrin 7. Cobalt-dihydro-precorrin 6 + S-Adenosyl-L-methionine <=> Cobalt-precorrin 7 + S-Adenosyl-L-homocysteine + CO2 (R07774, EC 2.1.1.196). Catalysed by precorrin-6B C5,15-methyltransferase / cobalt-precorrin-6B C5,C15-methyltransferase: HEK616_20050, HEK616_70730.
11) Cobalt-precorrin 7 => Cobalt-precorrin 8. Cobalt-precorrin 7 + S-Adenosyl-L-methionine <=> Cobalt-precorrin 8 + S-Adenosyl-L-homocysteine (R07775, EC 2.1.1.289). Catalysed by precorrin-6B C5,15-methyltransferase / cobalt-precorrin-6B C5,C15-methyltransferase: HEK616_20050, HEK616_70730.
12) Cobalt-precorrin 8 <=> Cobyrinate (R05814, EC 5.4.99.60). Catalysed by precorrin-8X/cobalt-precorrin-8 methylmutase: cobH (HEK616_70850).
13) Cobyrinate => Cob(II)yrinate a,c diamide. Cobyrinate + 2 L-Glutamine + 2 ATP + 2 H2O <=> Cob(II)yrinate a,c diamide + 2 L-Glutamate + 2 ADP + 2 Orthophosphate (R05815, EC 6.3.5.11). Catalysed by cobyrinic acid a,c-diamide synthase: cobB (HEK616_16210).

Cobalamin biosynthesis, aerobic, uroporphyrinogen III => precorrin 2 => cobyrinate a,c-diamide (module M00925, partly present)
1) Uroporphyrinogen III => Precorrin 2. Reaction R03194 (HEK616_20070, HEK616_72600), as in step 6 of module M00846.
2) Precorrin 2 => Precorrin 3A. S-Adenosyl-L-methionine + Precorrin 2 <=> S-Adenosyl-L-homocysteine + Precorrin 3A + H+ (R03948, EC 2.1.1.130). Catalysed by precorrin-2 C20-methyltransferase / precorrin-3B C17-methyltransferase: cobI.
3) Precorrin 3A => Precorrin 3B. Precorrin 3A + Oxygen + NADH + H+ <=> Precorrin 3B + NAD+ + H2O (R05217, EC 1.14.13.83). Catalysed by precorrin-3B synthase: HEK616_70860.
4) Precorrin 3B => Precorrin 4. S-Adenosyl-L-methionine + Precorrin 3B <=> S-Adenosyl-L-homocysteine + Precorrin 4 (R05180, EC 2.1.1.131). Catalysed by precorrin-2 C20-methyltransferase / precorrin-3B C17-methyltransferase: cobI.
5) Precorrin 4 => Precorrin 5. S-Adenosyl-L-methionine + Precorrin 4 <=> S-Adenosyl-L-homocysteine + Precorrin 5 (R05181, EC 2.1.1.133). Catalysed by precorrin-4/cobalt-precorrin-4 C11-methyltransferase: cobM.
6) Precorrin 5 => Precorrin 6X. Reaction R05219. No gene is listed for this step.
7) Precorrin 6X => Precorrin 6Y. Precorrin 6Y + NADP+ <=> Precorrin 6X + NADPH + H+ (R05150, EC 1.3.1.54). Catalysed by precorrin-6A/cobalt-precorrin-6A reductase: HEK616_70770.
8) Precorrin 6Y => Precorrin 8X. 2 S-Adenosyl-L-methionine + Precorrin 6Y <=> 2 S-Adenosyl-L-homocysteine + Precorrin 8X + CO2 (R05149, EC 2.1.1.132). Catalysed by precorrin-6B C5,15-methyltransferase / cobalt-precorrin-6B C5,C15-methyltransferase: HEK616_20050, HEK616_70730.
9) Precorrin 8X <=> Hydrogenobyrinate (R05177, EC 5.4.99.61). Catalysed by precorrin-8X/cobalt-precorrin-8 methylmutase: cobH.
10) Hydrogenobyrinate => Hydrogenobyrinate a,c diamide. Hydrogenobyrinate + 2 L-Glutamine + 2 ATP + 2 H2O <=> Hydrogenobyrinate a,c diamide + 2 Orthophosphate + 2 L-Glutamate + 2 ADP (R05224, EC 6.3.5.9). Catalysed by cobyrinic acid a,c-diamide synthase: cobB.
11) Hydrogenobyrinate a,c diamide => Cob(II)yrinate a,c diamide. Hydrogenobyrinate a,c diamide + Cobalt ion + ATP + H2O <=> Cob(II)yrinate a,c diamide + Orthophosphate + ADP + H+ (R05227, EC 6.6.1.2). Catalysed by cobaltochelatase CobN: cobN (HEK616_70870).

Heme biosynthesis, plants and bacteria, glutamate => heme (module M00121, partly present)
1) L-Glutamate => L-Glutamyl-tRNA(Glu). tRNA(Glu) + L-Glutamate + ATP <=> L-Glutamyl-tRNA(Glu) + Diphosphate + AMP (R05578, EC 6.1.1.17). Catalysed by glutamyl-tRNA synthetase: gltX (HEK616_54850).
2) L-Glutamyl-tRNA(Glu) => (S)-4-Amino-5-oxopentanoate. Reaction R04109 (HEK616_72580), as in step 1 of module M00926.
3) (S)-4-Amino-5-oxopentanoate => 5-Aminolevulinate. Reaction R02272 (hemL), as in step 2 of module M00926.
4) 5-Aminolevulinate => Porphobilinogen. Reaction R00036 (hemB), as in step 3 of module M00926.
5) Porphobilinogen => Hydroxymethylbilane. Reaction R00084 (hemC2, hemC1), as in step 4 of module M00926.
